NAD metabolism in Corynebacterium glucuronolyticum ATCC 51867
Subsystem of AGORA2 Corynebacterium glucuronolyticum ATCC 51867, a genome-scale metabolic model of Corynebacterium glucuronolyticum ATCC 51867, version 2.01. It holds 13 reactions and 12 genes.

1. NAD Kinase, EC 2.7.1.23
   ATP + Nicotinamide adenine dinucleotide => ADP + proton + Nicotinamide adenine dinucleotide phosphate  (cytosol)
   Genes: g.2213.peg.2253
   Rhea 18632; KEGG R00104; MetaNetX MNXR101882

2. NAD kinase (dTTP), EC 2.7.1.23
   dTTP + Nicotinamide adenine dinucleotide => dTDP + proton + Nicotinamide adenine dinucleotide phosphate  (cytosol)
   Genes: g.2213.peg.2253
   MetaNetX MNXR94325

3. nicotinamide-nucleotide adenylyltransferase, EC 2.7.7.1, 2.7.7.18
   ATP + proton + NMN => Nicotinamide adenine dinucleotide + Diphosphate  (cytosol)
   Genes: g.2213.peg.2122
   Rhea 21363; KEGG R00137; MetaNetX MNXR95841

4. NMN phosphatase, EC 3.1.3.2
   ADP + proton + NMN => ATP + N-Ribosylnicotinamide  (cytosol)
   Genes: g.2213.peg.797
   MetaNetX MNXR4644

5. Purine-Nucleoside Phosphorylase, EC 2.4.2.-, 2.4.2.1
   hydrogenphosphate + N-Ribosylnicotinamide <=> proton + Nicotinamide + alpha-D-Ribose 1-phosphate  (cytosol)
   Genes: g.2213.peg.1639
   KEGG R02294; MetaNetX MNXR103048

6. nicotinamidase, EC 3.5.1.19
   Water + Nicotinamide => Nicotinate + Ammonium  (cytosol)
   Genes: g.2213.peg.419
   MetaNetX MNXR83458

7. NAPRTase, EC 2.4.2.11
   proton + Nicotinate + 5-Phospho-alpha-D-ribose 1-diphosphate => Nicotinate D-ribonucleotide + Diphosphate  (cytosol)
   Genes: g.2213.peg.1109
   MetaNetX MNXR101910

8. Nicotinate-Nucleotide Adenylyltransferase, EC 2.7.7.1, 2.7.7.18
   ATP + proton + Nicotinate D-ribonucleotide => Deamino-NAD+ + Diphosphate  (cytosol)
   Genes: 548477.4.peg.886
   Rhea 22863; KEGG R03005; MetaNetX MNXR101978

9. NAD synthase (nh3), EC 6.3.1.5, 6.3.5.1
   ATP + Deamino-NAD+ + Ammonium => AMP + proton + Nicotinamide adenine dinucleotide + Diphosphate  (cytosol)
   Genes: 548477.4.peg.455
   Rhea 21191; KEGG R00189; MetaNetX MNXR101897

10. Nicotinate-nucleotide dimethylbenzimidazole phosphoribosyltransferase, EC 2.4.2.21
   5,6-Dimethylbenzimidazole + Nicotinate D-ribonucleotide => N1-(5-Phospho-alpha-D-ribosyl)-5,6-dimethylbenzimidazole + proton + Nicotinate  (cytosol)
   Genes: g.2213.peg.922
   MetaNetX MNXR3837

11. nucleotide phosphatase, EC 2.4.2.1
   proton + Nicotinate + alpha-D-Ribose 1-phosphate <=> Nicotinate D-ribonucleoside + hydrogenphosphate  (cytosol)
   Genes: g.2213.peg.1639
   MetaNetX MNXR3856

12. Nicotinate D-Ribonucleotide Phosphohydrolase, EC 3.1.3.-, 3.1.3.5
   Water + Nicotinate D-ribonucleotide => Nicotinate D-ribonucleoside + hydrogenphosphate  (cytosol)
   Genes: g.2213.peg.449 or g.2213.peg.970
   Rhea 30938; KEGG R03346; MetaNetX MNXR102027

13. Nicotinate-Nucleotide Diphosphorylase (Carboxylating), EC 2.4.2.19
   2 proton + 5-Phospho-alpha-D-ribose 1-diphosphate + quinolinate(2-) => Carbon dioxide + Nicotinate D-ribonucleotide + Diphosphate  (cytosol)
   Genes: 548477.4.peg.2104
   Rhea 12736; KEGG R03348; MetaNetX MNXR101980